# Biosynthesis of ansamycins - Streptomyces sp. BRB040
KEGG pathway stbr01051
Organism: Streptomyces sp. BRB040 (Prokaryotes > Bacteria > Actinomycetota > Streptomyces)
Projected from a reference pathway through KEGG orthologs, so not all of it need apply to this organism.
Only part of this genome's gene assignments is listed here.
Class: Metabolism > Metabolism of terpenoids and polyketides

Reactions
* Aminofructose 6-phosphate => Iminoerythrose 4-phosphate. Aminofructose 6-phosphate + D-Ribose 5-phosphate <=> Iminoerythrose 4-phosphate + Sedoheptulose 7-phosphate (R06590, EC 2.2.1.1). Catalysed by transketolase: tkt (ABDE16_05615).
